2702.94 (emmamglass/bacterialvaginosis_interactions): Chlorocyclohexane and chlorobenzene degradation
Organism: Gardnerella vaginalis
6 reactions and 2 genes.
The model file names no subsystems; reactions are grouped by the subsystem or pathway that their identifiers have in BiGG, VMH, KEGG or MetaCyc, so a group may be only a fragment of its pathway.
The model names genes by KEGG entries, such as llu:AKJ09_01258. These are probably homologs, not this organism's own genes.

1. 4-carboxymethylenebut-2-en-4-olide lactonohydrolase (rxn38509_c), EC 3.1.1.45
   trans-4-Carboxymethylenebut-2-en-4-olide + H2O <-> Maleylacetate + H+  (cytosol)
   Genes: llu:AKJ09_01258

2. 4-Carboxymethylenebut-2-en-4-olide lactonohydrolase (rxn38059_c), EC 3.1.1.45
   4-Carboxymethylenebut-2-en-4-olide + H2O <-> H+ + Maleylacetate  (cytosol)
   Genes: llu:AKJ09_01258

3. 4-carboxymethylenebut-2-en-4-olide lactonohydrolase (rxn04650_c), EC 3.1.1.45
   2,5-Dichloro-carboxymethylenebut-2-en-4-olide + H2O -> 2,5-Dichloro-4-oxohex-2-enedioate + H+  (cytosol)
   Genes: llu:AKJ09_01258

4. 2,3,5-trichlorodienelactone lactonohydrolase (rxn15998_c), EC 3.1.1.45
   2,3,5-Trichlorodienelactone + H2O -> 2,3,5-Trichloromaleylacetate + H+  (cytosol)
   Genes: llu:AKJ09_01258

5. Protoanemonin lactonohydrolase (rxn03800_c), EC 3.1.1.45
   Protoanemonin + H2O <-> cis-Acetylacrylate + H+  (cytosol)
   Genes: llu:AKJ09_01258

6. Chloroacetic acid halidohydrolase (rxn03599_c), EC 3.8.1.2, 3.8.1.3
   Chloroacetic acid + H2O <-> H+ + Cl- + Glycolate  (cytosol)
   Genes: ton:TON_1169

Genes: llu:AKJ09_01258, ton:TON_1169